CC (cumbof/muODE): 1,3-propanediol biosynthesis (engineered)
Organism: an organism or community that the file does not name
62 reactions and 6 genes.

1. ATP:D-glucose 6-phosphotransferase, EC 2.7.1.1, 2.7.1.2
   D-Glucose + ATP → H+ + ADP + D-glucose-6-phosphate  (cytosol)
   Genes: CP102277_1_2182

2. D-glucose-6-phosphate aldose-ketose-isomerase, EC 5.3.1.9
   D-glucose-6-phosphate ⇌ D-fructose-6-phosphate  (cytosol)
   Genes: CP102277_1_2730

3. ATP:D-fructose-6-phosphate 1-phosphotransferase, EC 2.7.1.11
   ATP + D-fructose-6-phosphate → H+ + ADP + D-fructose-1,6-bisphosphate  (cytosol)
   Genes: CP102277_1_2929 or CP102277_1_3007

4. D-fructose-1,6-bisphosphate D-glyceraldehyde-3-phosphate-lyase (glycerone-phosphate-forming), EC 4.1.2.13
   D-fructose-1,6-bisphosphate ⇌ Glycerone-phosphate + Glyceraldehyde3-phosphate  (cytosol)
   Genes: CP102277_1_575

5. sn-Glycerol-3-phosphate:NAD+ 2-oxidoreductase, EC 1.1.1.94
   H+ + NADH + Glycerone-phosphate → NAD + Glycerol-3-phosphate  (cytosol)
   Genes: CP102277_1_1950

6. Sedoheptulose 1,7-bisphosphate D-glyceraldehyde-3-phosphate-lyase, EC 4.1.2.13
   Sedoheptulose 1,7-bisphosphate ⇌ Glycerone-phosphate + D-Erythrose4-phosphate  (cytosol)
   Genes: CP102277_1_575

7. D-Fructose 1-phosphate D-glyceraldehyde-3-phosphate-lyase, EC 4.1.2.13
   D-fructose-1-phosphate ⇌ Glycerone-phosphate + D-Glyceraldehyde  (cytosol)
   Genes: CP102277_1_575

8. beta-D-fructose-1,6-bisphosphate D-glyceraldehyde-3-phosphate-lyase (glycerone-phosphate-forming), EC 4.1.2.13
   1,6-di-O-phosphonato-beta-D-fructofuranose ⇌ Glycerone-phosphate + Glyceraldehyde3-phosphate  (cytosol)
   Genes: CP102277_1_575

9. CTP:D-fructose-6-phosphate 1-phosphotransferase, EC 2.7.1.11
   CTP + D-fructose-6-phosphate → H+ + CDP + D-fructose-1,6-bisphosphate  (cytosol)
   Genes: CP102277_1_2929 or CP102277_1_3007

10. UTP:D-fructose-6-phosphate 1-phosphotransferase, EC 2.7.1.11
   UTP + D-fructose-6-phosphate → H+ + UDP + D-fructose-1,6-bisphosphate  (cytosol)
   Genes: CP102277_1_2929 or CP102277_1_3007

11. ITP:D-fructose-6-phosphate 1-phosphotransferase, EC 2.7.1.11
   ITP + D-fructose-6-phosphate → H+ + IDP + D-fructose-1,6-bisphosphate  (cytosol)
   Genes: CP102277_1_2929 or CP102277_1_3007

12. beta-D-Glucose 6-phosphate ketol-isomerase, EC 5.3.1.9
   beta-D-Glucose 6-phosphate ⇌ D-fructose-6-phosphate  (cytosol)
   Genes: CP102277_1_2730

13. alpha-D-Glucose 6-phosphate ketol-isomerase, EC 5.3.1.9
   D-glucose-6-phosphate ⇌ beta-D-Glucose 6-phosphate  (cytosol)
   Genes: CP102277_1_2730

14. ITP:D-glucose 6-phosphotransferase, EC 2.7.1.1, 2.7.1.2
   D-Glucose + ITP → H+ + D-glucose-6-phosphate + IDP  (cytosol)
   Genes: CP102277_1_2182

15. ATP:D-fructose 6-phosphotransferase, EC 2.7.1.1, 2.7.1.2
   ATP + D-Fructose → H+ + ADP + D-fructose-6-phosphate  (cytosol)
   Genes: CP102277_1_2182

16. ITP:D-fructose 6-phosphotransferase, EC 2.7.1.1, 2.7.1.2
   ITP + D-Fructose → H+ + IDP + D-fructose-6-phosphate  (cytosol)
   Genes: CP102277_1_2182

17. dATP:D-glucose 6-phosphotransferase, EC 2.7.1.1, 2.7.1.2
   D-Glucose + dATP → H+ + D-glucose-6-phosphate + dADP  (cytosol)
   Genes: CP102277_1_2182

18. dATP:D-fructose 6-phosphotransferase, EC 2.7.1.1, 2.7.1.2
   D-Fructose + dATP → H+ + D-fructose-6-phosphate + dADP  (cytosol)
   Genes: CP102277_1_2182

19. ATP:D-mannose 6-phosphotransferase, EC 2.7.1.1, 2.7.1.2
   ATP + D-Mannose → H+ + ADP + D-mannose-6-phosphate  (cytosol)
   Genes: CP102277_1_2182

20. ITP:D-mannose 6-phosphotransferase, EC 2.7.1.1, 2.7.1.2
   ITP + D-Mannose → H+ + IDP + D-mannose-6-phosphate  (cytosol)
   Genes: CP102277_1_2182

21. dATP:D-mannose 6-phosphotransferase, EC 2.7.1.1, 2.7.1.2
   dATP + D-Mannose → H+ + dADP + D-mannose-6-phosphate  (cytosol)
   Genes: CP102277_1_2182

22. ATP:beta-D-glucose 6-phosphotransferase, EC 2.7.1.1, 2.7.1.2
   beta-D-Glucose + ATP → H+ + ADP + beta-D-Glucose 6-phosphate  (cytosol)
   Genes: CP102277_1_2182

23. ATP:Sedoheptulose 7-phosphate 1-phosphotransferase, EC 2.7.1.11
   ATP + Sedoheptulose7-phosphate → H+ + ADP + Sedoheptulose 1,7-bisphosphate  (cytosol)
   Genes: CP102277_1_2929 or CP102277_1_3007

24. CTP:Sedoheptulose 7-phosphate 1-phosphotransferase, EC 2.7.1.11
   CTP + Sedoheptulose7-phosphate → H+ + CDP + Sedoheptulose 1,7-bisphosphate  (cytosol)
   Genes: CP102277_1_2929 or CP102277_1_3007

25. UTP:Sedoheptulose 7-phosphate 1-phosphotransferase, EC 2.7.1.11
   UTP + Sedoheptulose7-phosphate → H+ + UDP + Sedoheptulose 1,7-bisphosphate  (cytosol)
   Genes: CP102277_1_2929 or CP102277_1_3007

26. ITP:Sedoheptulose 7-phosphate 1-phosphotransferase, EC 2.7.1.11
   ITP + Sedoheptulose7-phosphate → H+ + IDP + Sedoheptulose 1,7-bisphosphate  (cytosol)
   Genes: CP102277_1_2929 or CP102277_1_3007

27. ATP:D-glucosamine 6-phosphotransferase, EC 2.7.1.1, 2.7.1.2
   ATP + GLUM → H+ + ADP + D-Glucosamine phosphate  (cytosol)
   Genes: CP102277_1_2182

28. ITP:D-glucosamine 6-phosphotransferase, EC 2.7.1.1, 2.7.1.2
   ITP + GLUM → H+ + IDP + D-Glucosamine phosphate  (cytosol)
   Genes: CP102277_1_2182

29. dATP:D-glucosamine 6-phosphotransferase, EC 2.7.1.1, 2.7.1.2
   dATP + GLUM → H+ + D-Glucosamine phosphate + dADP  (cytosol)
   Genes: CP102277_1_2182

30. ATP:D-hexose 6-phosphotransferase, EC 2.7.1.1, 2.7.1.2
   ATP + D-Hexose → ADP + D-Hexose 6-phosphate  (cytosol)
   Genes: CP102277_1_2182

31. ITP:D-hexose 6-phosphotransferase, EC 2.7.1.1, 2.7.1.2
   ITP + D-Hexose → IDP + D-Hexose 6-phosphate  (cytosol)
   Genes: CP102277_1_2182

32. dATP:D-hexose 6-phosphotransferase, EC 2.7.1.1, 2.7.1.2
   dATP + D-Hexose → dADP + D-Hexose 6-phosphate  (cytosol)
   Genes: CP102277_1_2182

33. ATP:D-hexose 6-phosphotransferase, EC 2.7.1.1, 2.7.1.2
   ATP + Sorbitol → H+ + ADP + Sorbitol 6-phosphate  (cytosol)
   Genes: CP102277_1_2182

34. ITP:D-hexose 6-phosphotransferase, EC 2.7.1.1, 2.7.1.2
   ITP + Sorbitol → H+ + IDP + Sorbitol 6-phosphate  (cytosol)
   Genes: CP102277_1_2182

35. dATP:D-hexose 6-phosphotransferase, EC 2.7.1.1, 2.7.1.2
   dATP + Sorbitol → H+ + dADP + Sorbitol 6-phosphate  (cytosol)
   Genes: CP102277_1_2182

36. ATP:D-tagatose-6-phosphate 1-phosphotransferase, EC 2.7.1.11
   ATP + D-Tagatose 6-phosphate → H+ + ADP + D-Tagatose 1,6-biphosphate  (cytosol)
   Genes: CP102277_1_2929 or CP102277_1_3007

37. CTP:D-Tagatose 6-phosphate 1-phosphotransferase, EC 2.7.1.11
   CTP + D-Tagatose 6-phosphate → H+ + CDP + D-Tagatose 1,6-biphosphate  (cytosol)
   Genes: CP102277_1_2929 or CP102277_1_3007

38. UTP:D-Tagatose 6-phosphate 1-phosphotransferase, EC 2.7.1.11
   UTP + D-Tagatose 6-phosphate → H+ + UDP + D-Tagatose 1,6-biphosphate  (cytosol)
   Genes: CP102277_1_2929 or CP102277_1_3007

39. ITP:D-Tagatose 6-phosphate 1-phosphotransferase, EC 2.7.1.11
   ITP + D-Tagatose 6-phosphate → H+ + IDP + D-Tagatose 1,6-biphosphate  (cytosol)
   Genes: CP102277_1_2929 or CP102277_1_3007

40. ITP:D-glucose 6-phosphotransferase, EC 2.7.1.1, 2.7.1.2
   ITP + ALPHA-D-GLUCOSE → H+ + IDP + 6-O-phosphonato-alpha-D-glucopyranose  (cytosol)
   Genes: CP102277_1_2182

41. alpha-D-Glucose 6-phosphate ketol-isomerase, EC 5.3.1.9
   6-O-phosphonato-alpha-D-glucopyranose ⇌ 6-O-phosphonato-beta-D-fructofuranose  (cytosol)
   Genes: CP102277_1_2730

42. CTP:D-fructose-6-phosphate 1-phosphotransferase, EC 2.7.1.11
   CTP + 6-O-phosphonato-beta-D-fructofuranose → H+ + CDP + 1,6-di-O-phosphonato-beta-D-fructofuranose  (cytosol)
   Genes: CP102277_1_2929 or CP102277_1_3007

43. UTP:D-fructose-6-phosphate 1-phosphotransferase, EC 2.7.1.11
   UTP + 6-O-phosphonato-beta-D-fructofuranose → H+ + UDP + 1,6-di-O-phosphonato-beta-D-fructofuranose  (cytosol)
   Genes: CP102277_1_2929 or CP102277_1_3007

44. ITP:D-fructose-6-phosphate 1-phosphotransferase, EC 2.7.1.11
   ITP + 6-O-phosphonato-beta-D-fructofuranose → H+ + IDP + 1,6-di-O-phosphonato-beta-D-fructofuranose  (cytosol)
   Genes: CP102277_1_2929 or CP102277_1_3007

45. ATP:D-fructose-6-phosphate 1-phosphotransferase, EC 2.7.1.11
   ATP + 6-O-phosphonato-beta-D-fructofuranose → H+ + ADP + 1,6-di-O-phosphonato-beta-D-fructofuranose  (cytosol)
   Genes: CP102277_1_2929 or CP102277_1_3007

46. ITP:D-glucose 6-phosphotransferase, EC 2.7.1.1, 2.7.1.2
   beta-D-Glucose + ITP → H+ + IDP + beta-D-Glucose 6-phosphate  (cytosol)
   Genes: CP102277_1_2182

47. ATP:D-fructose 6-phosphotransferase, EC 2.7.1.1, 2.7.1.2
   ATP + D-Fructose → H+ + ADP + 6-O-phosphonato-beta-D-fructofuranose  (cytosol)
   Genes: CP102277_1_2182

48. ITP:D-fructose 6-phosphotransferase, EC 2.7.1.1, 2.7.1.2
   ITP + D-Fructose → H+ + IDP + 6-O-phosphonato-beta-D-fructofuranose  (cytosol)
   Genes: CP102277_1_2182

49. dATP:D-glucose 6-phosphotransferase, EC 2.7.1.1, 2.7.1.2
   dATP + ALPHA-D-GLUCOSE → H+ + dADP + 6-O-phosphonato-alpha-D-glucopyranose  (cytosol)
   Genes: CP102277_1_2182

50. dATP:D-glucose 6-phosphotransferase, EC 2.7.1.1, 2.7.1.2
   beta-D-Glucose + dATP → H+ + dADP + beta-D-Glucose 6-phosphate  (cytosol)
   Genes: CP102277_1_2182

51. dATP:D-fructose 6-phosphotransferase, EC 2.7.1.1, 2.7.1.2
   D-Fructose + dATP → H+ + dADP + 6-O-phosphonato-beta-D-fructofuranose  (cytosol)
   Genes: CP102277_1_2182

52. ATP:D-mannose 6-phosphotransferase, EC 2.7.1.1, 2.7.1.2
   ATP + ALPHA-D-MANNOSE → H+ + ADP + D-mannose-6-phosphate  (cytosol)
   Genes: CP102277_1_2182

53. ATP:D-mannose 6-phosphotransferase, EC 2.7.1.1, 2.7.1.2
   ATP + beta-D-Mannose → H+ + ADP + D-mannose-6-phosphate  (cytosol)
   Genes: CP102277_1_2182

54. ITP:D-mannose 6-phosphotransferase, EC 2.7.1.1, 2.7.1.2
   ITP + ALPHA-D-MANNOSE → H+ + IDP + D-mannose-6-phosphate  (cytosol)
   Genes: CP102277_1_2182

55. ITP:D-mannose 6-phosphotransferase, EC 2.7.1.1, 2.7.1.2
   ITP + beta-D-Mannose → H+ + IDP + D-mannose-6-phosphate  (cytosol)
   Genes: CP102277_1_2182

56. dATP:D-mannose 6-phosphotransferase, EC 2.7.1.1, 2.7.1.2
   dATP + ALPHA-D-MANNOSE → H+ + dADP + D-mannose-6-phosphate  (cytosol)
   Genes: CP102277_1_2182

57. dATP:D-mannose 6-phosphotransferase, EC 2.7.1.1, 2.7.1.2
   dATP + beta-D-Mannose → H+ + dADP + D-mannose-6-phosphate  (cytosol)
   Genes: CP102277_1_2182

58. ATP:alpha-D-glucose 6-phosphotransferase, EC 2.7.1.1, 2.7.1.2
   ATP + ALPHA-D-GLUCOSE → H+ + ADP + 6-O-phosphonato-alpha-D-glucopyranose  (cytosol)
   Genes: CP102277_1_2182

59. ATP:D-glucosamine 6-phosphotransferase, EC 2.7.1.1, 2.7.1.2
   ATP + beta-D-Glucosamine → H+ + ADP + D-Glucosamine phosphate  (cytosol)
   Genes: CP102277_1_2182

60. ITP:D-glucosamine 6-phosphotransferase, EC 2.7.1.1, 2.7.1.2
   ITP + beta-D-Glucosamine → H+ + IDP + D-Glucosamine phosphate  (cytosol)
   Genes: CP102277_1_2182

61. dATP:D-glucosamine 6-phosphotransferase, EC 2.7.1.1, 2.7.1.2
   dATP + beta-D-Glucosamine → H+ + D-Glucosamine phosphate + dADP  (cytosol)
   Genes: CP102277_1_2182

62. ATP:D-fructose 6-phosphotransferase, EC 2.7.1.1, 2.7.1.2
   ATP + FRUCTOSE → H+ + ADP + 6-O-phosphonato-beta-D-fructofuranose  (cytosol)
   Genes: CP102277_1_2182

Genes: CP102277_1_2182, CP102277_1_2929, CP102277_1_3007, CP102277_1_2730, CP102277_1_1950, CP102277_1_575